One carbon pool by folate - Clostridium beijerinckii ATCC 35702
KEGG pathway cbz00670
Organism: Clostridium beijerinckii ATCC 35702 (Prokaryotes > Bacteria > Clostridia > Clostridium)
Projected from a reference pathway through KEGG orthologs, so not all of it need apply to this organism.
Class: Metabolism > Metabolism of cofactors and vitamins

C1-unit interconversion, prokaryotes (module M00140, complete in this genome)
Step 1: Tetrahydrofolate <=> 5,10-Methylenetetrahydrofolate. 5,10-Methylenetetrahydrofolate + Glycine + H2O <=> Tetrahydrofolate + L-Serine (R00945, EC 2.1.2.1). Catalysed by glycine hydroxymethyltransferase: glyA (Cbs_1868).
Step 2: 5,10-Methylenetetrahydrofolate <=> 5,10-Methenyltetrahydrofolate. 5,10-Methylenetetrahydrofolate + NADP+ <=> 5,10-Methenyltetrahydrofolate + NADPH (R01220, EC 1.5.1.5). Catalysed by methylenetetrahydrofolate dehydrogenase (NADP+) / methenyltetrahydrofolate cyclohydrolase: Cbs_1702.
Step 3: 5,10-Methenyltetrahydrofolate <=> 10-Formyltetrahydrofolate. 5,10-Methenyltetrahydrofolate + H2O <=> 10-Formyltetrahydrofolate + H+ (R01655, EC 3.5.4.9). Catalysed by methylenetetrahydrofolate dehydrogenase (NADP+) / methenyltetrahydrofolate cyclohydrolase: Cbs_1702; methenyltetrahydrofolate cyclohydrolase: Cbs_0990.
Step 4: 10-Formyltetrahydrofolate <=> Tetrahydrofolate. Tetrahydrofolate + Formate + ATP <=> ADP + Orthophosphate + 10-Formyltetrahydrofolate (R00943, EC 6.3.4.3). Catalysed by formate--tetrahydrofolate ligase: Cbs_0101.

Further reactions
  Betaine aldehyde => Betaine. Betaine aldehyde + NAD+ + H2O <=> Betaine + NADH + 2 H+ (R02565, EC 1.2.1.8). Catalysed by betaine-aldehyde dehydrogenase: Cbs_4936.
  Betaine aldehyde => Betaine. Betaine aldehyde + NADP+ + H2O <=> Betaine + NADPH + 2 H+ (R02566, EC 1.2.1.8). Catalysed by betaine-aldehyde dehydrogenase: Cbs_4936.
  L-Methionine => S-Adenosyl-L-methionine. Orthophosphate + Diphosphate + S-Adenosyl-L-methionine <=> ATP + L-Methionine + H2O (R00177, EC 2.5.1.6). Catalysed by S-adenosylmethionine synthetase: Cbs_0428, Cbs_4050.
  5-Methyltetrahydrofolate <=> Tetrahydrofolate. 5-Methyltetrahydrofolate + L-Homocysteine <=> Tetrahydrofolate + L-Methionine (R00946, EC 2.1.1.13). Catalysed by 5-methyltetrahydrofolate--homocysteine methyltransferase: Cbs_1402, metH (Cbs_3100); methionine synthase / methylenetetrahydrofolate reductase (NADH): Cbs_1828.
  5,10-Methylenetetrahydrofolate <=> Dihydrofolate. dUMP + 5,10-Methylenetetrahydrofolate <=> Dihydrofolate + dTMP (R02101, EC 2.1.1.45). Catalysed by thymidylate synthase: thyA (Cbs_4952).
  Dihydrofolate <=> Tetrahydrofolate. Tetrahydrofolate + NAD+ <=> Dihydrofolate + NADH + H+ (R00936, EC 1.5.1.3). Catalysed by dihydrofolate reductase: Cbs_4953.
  Dihydrofolate <=> Tetrahydrofolate. Tetrahydrofolate + NADP+ <=> Dihydrofolate + NADPH + H+ (R00939, EC 1.5.1.3). Catalysed by dihydrofolate reductase: Cbs_4953.
  5,10-Methylenetetrahydrofolate => 5-Methyltetrahydrofolate. 5-Methyltetrahydrofolate + NAD+ <=> 5,10-Methylenetetrahydrofolate + NADH + H+ (R07168, EC 1.5.1.54). Catalysed by methionine synthase / methylenetetrahydrofolate reductase (NADH): Cbs_1828.
  Folinic acid => 5,10-Methenyltetrahydrofolate. ATP + Folinic acid + H+ <=> ADP + Orthophosphate + 5,10-Methenyltetrahydrofolate (R02301, EC 6.3.3.2). Catalysed by 5-formyltetrahydrofolate cyclo-ligase: Cbs_0291.
  5,10-Methenyltetrahydrofolate => Tetrahydrofolate. 5'-Phosphoribosylglycinamide + 5,10-Methenyltetrahydrofolate + H2O <=> 5'-Phosphoribosyl-N-formylglycinamide + Tetrahydrofolate (R04326, EC 2.1.2.2). Catalysed by phosphoribosylglycinamide formyltransferase 1: Cbs_1058.
  10-Formyltetrahydrofolate <=> Tetrahydrofolate. 10-Formyltetrahydrofolate + 5'-Phosphoribosylglycinamide <=> Tetrahydrofolate + 5'-Phosphoribosyl-N-formylglycinamide (R04325, EC 2.1.2.2). Catalysed by phosphoribosylglycinamide formyltransferase 1: Cbs_1058.
  10-Formyltetrahydrofolate <=> Tetrahydrofolate. 10-Formyltetrahydrofolate + 1-(5'-Phosphoribosyl)-5-amino-4-imidazolecarboxamide <=> Tetrahydrofolate + 1-(5'-Phosphoribosyl)-5-formamido-4-imidazolecarboxamide (R04560, EC 2.1.2.3). Catalysed by phosphoribosylaminoimidazolecarboxamide formyltransferase / IMP cyclohydrolase: purH (Cbs_1059), Cbs_3561.
  Folate => Tetrahydrofolate. Tetrahydrofolate + 2 NAD+ <=> Folate + 2 NADH + 2 H+ (R00937, EC 1.5.1.3). Catalysed by dihydrofolate reductase: Cbs_4953.
  Folate => Tetrahydrofolate. Tetrahydrofolate + 2 NADP+ <=> Folate + 2 NADPH + 2 H+ (R00940, EC 1.5.1.3). Catalysed by dihydrofolate reductase: Cbs_4953.
  Folate <=> Dihydrofolate. Dihydrofolate + NAD+ <=> Folate + NADH + H+ (R02235, EC 1.5.1.3). Catalysed by dihydrofolate reductase: Cbs_4953.
  Folate <=> Dihydrofolate. Dihydrofolate + NADP+ <=> Folate + NADPH + H+ (R02236, EC 1.5.1.3). Catalysed by dihydrofolate reductase: Cbs_4953.

Modules complete in this genome
  C1-unit interconversion, prokaryotes (M00140)
